Pathway: Metabolic pathways - Rhodococcus sp. M8-33 (part 5 of 5)
KEGG pathway rhoq01100
Organism: Rhodococcus sp. M8-33 (Prokaryotes > Bacteria > Actinomycetota > Rhodococcus)
The steps and any description are KEGG's general ones. This genome's genes are matched to them by orthology.
Only part of this genome's gene assignments is listed here.

## Further reactions
Thiamin diphosphate <=> Thiamin monophosphate. Thiamin diphosphate + H2O <=> Thiamin monophosphate + Orthophosphate (R00615, EC 3.6.1.-). Catalysed by ribosome biogenesis GTPase / thiamine phosphate phosphatase: rsgA.
Thiamin diphosphate <=> Thiamin triphosphate. Thiamin diphosphate + ADP <=> Thiamin triphosphate + AMP (R11319, EC 2.7.4.3). Catalysed by adenylate kinase: QWW98_07905.
Links Ubiquinol and Ubiquinone. 2 Ubiquinol + Oxygen + 4 H+ <=> 2 Ubiquinone + 2 H2O + 4 H+ (R11325, EC 7.1.1.7). Catalysed by cytochrome bd ubiquinol oxidase subunit I: QWW98_22720; cytochrome bd ubiquinol oxidase subunit II: cydB (QWW98_22725).
UDP-N-acetylmuramoyl-L-alanyl-gamma-D-glutamyl-meso-2,6-diaminopimelate <=> UDP-N-acetylmuramoyl-L-alanyl-D-glutamyl-6-carboxy-L-lysyl-D-alanyl-D-alanine. ATP + UDP-N-acetylmuramoyl-L-alanyl-gamma-D-glutamyl-meso-2,6-diaminopimelate + D-Alanyl-D-alanine <=> ADP + Orthophosphate + UDP-N-acetylmuramoyl-L-alanyl-D-glutamyl-6-carboxy-L-lysyl-D-alanyl-D-alanine (R04617, EC 6.3.2.10). Catalysed by UDP-N-acetylmuramoyl-tripeptide--D-alanyl-D-alanine ligase: murF (QWW98_05090).
UDP-N-acetylmuramoyl-L-alanyl-D-glutamyl-6-carboxy-L-lysyl-D-alanyl-D-alanine <=> Undecaprenyl-diphospho-N-acetylmuramoyl-L-alanyl-D-glutamyl-meso-2,6-diaminopimeloyl-D-alanyl-D-alanine. UDP-N-acetylmuramoyl-L-alanyl-D-glutamyl-6-carboxy-L-lysyl-D-alanyl-D-alanine + di-trans,poly-cis-Undecaprenyl phosphate <=> UMP + Undecaprenyl-diphospho-N-acetylmuramoyl-L-alanyl-D-glutamyl-meso-2,6-diaminopimeloyl-D-alanyl-D-alanine (R05630, EC 2.7.8.13). Catalysed by phospho-N-acetylmuramoyl-pentapeptide-transferase: mraY (QWW98_05085).
Undecaprenyl-diphospho-N-acetylmuramoyl-L-alanyl-D-glutamyl-meso-2,6-diaminopimeloyl-D-alanyl-D-alanine <=> Undecaprenyl-diphospho-N-acetylmuramoyl-(N-acetylglucosamine)-L-alanyl-D-glutamyl-meso-2,6-diaminopimeloyl-D-alanyl-D-alanine. Undecaprenyl-diphospho-N-acetylmuramoyl-L-alanyl-D-glutamyl-meso-2,6-diaminopimeloyl-D-alanyl-D-alanine + UDP-N-acetyl-alpha-D-glucosamine <=> Undecaprenyl-diphospho-N-acetylmuramoyl-(N-acetylglucosamine)-L-alanyl-D-glutamyl-meso-2,6-diaminopimeloyl-D-alanyl-D-alanine + UDP (R05032, EC 2.4.1.227). Catalysed by UDP-N-acetylglucosamine--N-acetylmuramyl-(pentapeptide) pyrophosphoryl-undecaprenol N-acetylglucosamine transferase: murG (QWW98_05070).
alpha,alpha'-Trehalose 6-phosphate <=> alpha,alpha-Trehalose. alpha,alpha'-Trehalose 6-phosphate + H2O <=> alpha,alpha-Trehalose + Orthophosphate (R02778, EC 3.1.3.12). Catalysed by trehalose 6-phosphate phosphatase: otsB (QWW98_20265).
Cellobiose <=> D-Glucose. Cellobiose + H2O <=> 2 D-Glucose (R00306, EC 3.2.1.21). Catalysed by beta-glucosidase: QWW98_19175.
Cellodextrin <=> Cellobiose. Cellodextrin + (n-2) H2O <=> (n-2) D-Glucose + Cellobiose (R02887, EC 3.2.1.21). Catalysed by beta-glucosidase: QWW98_19175.
beta-D-Glucoside <=> D-Glucose. beta-D-Glucoside + H2O <=> D-Glucose + ROH (R03527, EC 3.2.1.21). Catalysed by beta-glucosidase: QWW98_19175.
D-Glucuronolactone <=> D-Glucarate. D-Glucuronolactone + NAD+ + 2 H2O <=> D-Glucarate + NADH + H+ (R02957, EC 1.2.1.3). Catalysed by aldehyde dehydrogenase (NAD+): QWW98_12640, QWW98_15055, QWW98_22920, QWW98_23035, QWW98_27640.
Toluate <=> cis-1,2-Dihydroxy-4-methylcyclohexa-3,5-diene-1-carboxylate. Toluate + Oxygen + NADPH + H+ <=> cis-1,2-Dihydroxy-4-methylcyclohexa-3,5-diene-1-carboxylate + NADP+ (R05291, EC 1.14.12.-). Catalysed by benzoate/toluate 1,2-dioxygenase subunit alpha: benA; benzoate/toluate 1,2-dioxygenase subunit beta: benB; benzoate/toluate 1,2-dioxygenase reductase component: benC.
Indole-3-acetaldehyde <=> Indole-3-acetate. Indole-3-acetaldehyde + NAD+ + H2O <=> Indole-3-acetate + NADH + H+ (R02678, EC 1.2.1.3). Catalysed by aldehyde dehydrogenase (NAD+): QWW98_12640, QWW98_15055, QWW98_22920, QWW98_23035, QWW98_27640.
(Indol-3-yl)acetamide <=> 3-Indoleacetonitrile. (Indol-3-yl)acetamide <=> 3-Indoleacetonitrile + H2O (R04020, EC 4.2.1.84). Catalysed by nitrile hydratase subunit alpha: nthA (QWW98_21825), nthA (QWW98_28180); nitrile hydratase subunit beta: nthB (QWW98_21830), nthB (QWW98_28175).
3-Hydroxyanthranilate <=> Cinnavalininate. 2 3-Hydroxyanthranilate + 4 Oxygen <=> Cinnavalininate + 2 Superoxide + 2 Hydrogen peroxide + 2 H+ (R02670, EC 1.11.1.21, 1.11.1.6). Catalysed by catalase: QWW98_17020; catalase-peroxidase: katG.
Nicotinate D-ribonucleotide <=> Deamino-NAD+. Deamino-NAD+ + H2O <=> AMP + Nicotinate D-ribonucleotide (R03004, EC 3.6.1.22). Catalysed by NAD+ diphosphatase: nudC (QWW98_06670).
dGDP <=> dGMP. ATP + dGMP <=> ADP + dGDP (R02090, EC 2.7.4.8). Catalysed by guanylate kinase: gmk.
dCDP <=> dCMP. ATP + dCMP <=> ADP + dCDP (R01665, EC 2.7.4.25). Catalysed by CMP/dCMP kinase: cmk.
Links Enzyme N6-(lipoyl)lysine + 4-Methyl-2-oxopentanoate and [Dihydrolipoyllysine-residue (2-methylpropanoyl)transferase] S-(3-methylbutanoyl)dihydrolipoyllysine. 4-Methyl-2-oxopentanoate + Enzyme N6-(lipoyl)lysine <=> [Dihydrolipoyllysine-residue (2-methylpropanoyl)transferase] S-(3-methylbutanoyl)dihydrolipoyllysine + CO2 (R01702, EC 1.2.4.4). Catalysed by 2-oxoisovalerate dehydrogenase E1 component subunit alpha: pdhA.
L-Alanine <=> D-Alanine (R00401, EC 5.1.1.1). Catalysed by alanine racemase: alr (QWW98_07740).
(1R,6S)-1,6-Dihydroxycyclohexa-2,4-diene-1-carboxylate <=> Benzoate. Benzoate + NADPH + H+ + Oxygen <=> (1R,6S)-1,6-Dihydroxycyclohexa-2,4-diene-1-carboxylate + NADP+ (R05622, EC 1.14.12.10). Catalysed by benzoate/toluate 1,2-dioxygenase subunit alpha: benA; benzoate/toluate 1,2-dioxygenase subunit beta: benB; benzoate/toluate 1,2-dioxygenase reductase component: benC.
L-Citrulline <=> L-Arginine. L-Arginine + H2O <=> L-Citrulline + Ammonia (R00552, EC 3.5.3.6). Catalysed by arginine deiminase: arcA (QWW98_24650).
Indole <=> L-Tryptophan. L-Serine + Indole <=> L-Tryptophan + H2O (R00674, EC 4.2.1.20). Catalysed by tryptophan synthase alpha chain: trpA; tryptophan synthase beta chain: trpB.
Pyridoxal phosphate <=> Pyridoxamine phosphate. Pyridoxamine phosphate + H2O + Oxygen <=> Pyridoxal phosphate + Ammonia + Hydrogen peroxide (R00277, EC 1.4.3.5). Catalysed by pyridoxamine 5'-phosphate oxidase: pdxH.
Pyridoxamine phosphate <=> Pyridoxamine. ATP + Pyridoxamine <=> ADP + Pyridoxamine phosphate (R02493, EC 2.7.1.35). Catalysed by pyridoxine kinase: thiD.
Thymine <=> Thymidine. Thymidine + Orthophosphate <=> Thymine + 2-Deoxy-D-ribose 1-phosphate (R01570, EC 2.4.2.4). Catalysed by thymidine phosphorylase: QWW98_07400.
7,8-Diaminononanoate <=> 8-Amino-7-(carboxyamino)nonanoate. 7,8-Diaminononanoate + CO2 <=> 8-Amino-7-(carboxyamino)nonanoate (R12933, EC 6.3.3.3). Catalysed by dethiobiotin synthetase: bioD.
3-Hydroxypimeloyl-CoA <=> 3-Oxopimeloyl-CoA. 3-Hydroxypimeloyl-CoA + NAD+ <=> 3-Oxopimeloyl-CoA + NADH + H+ (R05305, EC 1.1.1.35). Catalysed by 3-hydroxyacyl-CoA dehydrogenase / enoyl-CoA hydratase / 3-hydroxybutyryl-CoA epimerase: QWW98_19600.
3-Oxopimeloyl-CoA <=> Glutaryl-CoA. 3-Oxopimeloyl-CoA + CoA <=> Glutaryl-CoA + Acetyl-CoA (R05586, EC 2.3.1.16). Catalysed by acetyl-CoA acyltransferase: QWW98_27875.
Urea-1-carboxylate <=> CO2. Urea-1-carboxylate + H2O <=> 2 CO2 + 2 Ammonia (R00005, EC 3.5.1.54). Catalysed by allophanate hydrolase: atzF (QWW98_09610).
ADP-glucose <=> alpha-Maltose 1-phosphate. ADP-glucose + D-Glucose 1-phosphate <=> ADP + alpha-Maltose 1-phosphate (R11530, EC 2.4.1.342). Catalysed by alpha-maltose-1-phosphate synthase: glgA (QWW98_26350).
Starch <=> Dextrin. Starch <=> Dextrin + Maltose (R02112, EC 3.2.1.1). Catalysed by maltose alpha-D-glucosyltransferase / alpha-amylase: treS (QWW98_23455).
Maltodextrin <=> Maltose. Maltodextrin + H2O <=> Maltose (R11262, EC 3.2.1.1). Catalysed by maltose alpha-D-glucosyltransferase / alpha-amylase: treS.
Maltose <=> alpha,alpha-Trehalose (R01557, EC 5.4.99.16). Catalysed by maltose alpha-D-glucosyltransferase / alpha-amylase: treS.
Maltose <=> D-Glucose. Amylose + n D-Glucose <=> n Maltose (R05196, EC 2.4.1.25). Catalysed by 4-alpha-glucanotransferase: malQ.
Maltose <=> alpha-Maltose 1-phosphate. ATP + Maltose <=> ADP + alpha-Maltose 1-phosphate (R09945, EC 2.7.1.175). Catalysed by maltokinase: QWW98_23450.
Naringenin <=> Naringenin 7-O-beta-D-glucoside. Naringenin 7-O-beta-D-glucoside + H2O <=> Naringenin + beta-D-Glucose (R13081, EC 3.2.1.21). Catalysed by beta-glucosidase: QWW98_19175.
Ectoine <=> 5-Hydroxyectoine. Ectoine + 2-Oxoglutarate + Oxygen <=> 5-Hydroxyectoine + Succinate + CO2 (R08050, EC 1.14.11.55). Catalysed by ectoine hydroxylase: thpD (QWW98_23535).
(S)-4-Hydroxymandelonitrile <=> Dhurrin. Dhurrin + H2O <=> (S)-4-Hydroxymandelonitrile + beta-D-Glucose (R10035, EC 3.2.1.21). Catalysed by beta-glucosidase: QWW98_19175.
Reduced FMN <=> Dimethylbenzimidazole. Reduced FMN + Oxygen <=> Dimethylbenzimidazole + D-Erythrose 4-phosphate + H2O (R09083, EC 1.13.11.79). Catalysed by 5,6-dimethylbenzimidazole synthase: bluB (QWW98_22550).
Formaldehyde <=> Formate. 2 Formaldehyde + H2O <=> Formate + Methanol (R00614, EC 1.2.98.1). Catalysed by formaldehyde dismutase / methanol dehydrogenase: mdo (QWW98_08440).
Methylamine <=> N-Methyl-L-glutamate. Methylamine + L-Glutamate <=> Ammonia + N-Methyl-L-glutamate (R01586, EC 2.1.1.21). Catalysed by methylamine---glutamate N-methyltransferase subunit B: QWW98_00685.
Ureidoacrylate <=> Aminoacrylate. Ureidoacrylate + H2O <=> Aminoacrylate + Carbamate (R09980, EC 3.5.1.110). Catalysed by ureidoacrylate peracid hydrolase: QWW98_05770.
Propanoate <=> Propanoyl-CoA. ATP + Propanoate + CoA <=> AMP + Diphosphate + Propanoyl-CoA (R00925, EC 6.2.1.1, 6.2.1.17). Catalysed by acetyl-CoA synthetase: QWW98_01310; propionyl-CoA synthetase: QWW98_23865.
4-Aminobutyraldehyde <=> 4-Aminobutanoate. 4-Aminobutyraldehyde + NADP+ + H2O <=> 4-Aminobutanoate + NADPH + H+ (R01986, EC 1.2.1.3). Catalysed by aldehyde dehydrogenase (NAD+): QWW98_12640, QWW98_15055, QWW98_22920, QWW98_23035, QWW98_27640.
4-Aminobutyraldehyde <=> 4-Aminobutanoate. 4-Aminobutyraldehyde + NAD+ + H2O <=> 4-Aminobutanoate + NADH + H+ (R02549, EC 1.2.1.3). Catalysed by aldehyde dehydrogenase (NAD+): QWW98_12640, QWW98_15055, QWW98_22920, QWW98_23035, QWW98_27640.
3,4-Dihydroxymandelaldehyde <=> 3,4-Dihydroxyphenylethyleneglycol. 3,4-Dihydroxyphenylethyleneglycol + NAD+ <=> 3,4-Dihydroxymandelaldehyde + NADH + H+ (R04880, EC 1.1.1.1). Catalysed by acetaldehyde dehydrogenase / alcohol dehydrogenase: adhE.
N-Methylhydantoin <=> N-Carbamoylsarcosine. ATP + N-Methylhydantoin + 2 H2O <=> ADP + Orthophosphate + N-Carbamoylsarcosine (R03187, EC 3.5.2.14). Catalysed by N-methylhydantoinase A: QWW98_10015, QWW98_16915; N-methylhydantoinase B: QWW98_27115.
L-Glutamate 5-semialdehyde <=> L-Glutamate. L-Glutamate 5-semialdehyde + NAD+ + H2O <=> L-Glutamate + NADH + H+ (R00245, EC 1.2.1.88). Catalysed by 1-pyrroline-5-carboxylate dehydrogenase: pruA.
3'-Phosphoadenylyl sulfate <=> Adenylyl sulfate. 3'-Phosphoadenylyl sulfate + H2O <=> Adenylyl sulfate + Orthophosphate (R00508, EC 3.1.3.7). Catalysed by 3'(2'), 5'-bisphosphate nucleotidase: QWW98_28015.
sn-Glycerol 3-phosphate <=> Glycerol. sn-Glycerol 3-phosphate + H2O <=> Glycerol + Orthophosphate (R00841, EC 3.1.3.21). Catalysed by glycerol-1-phosphatase: QWW98_03945.
sn-Glycerol 3-phosphate <=> Glycerone phosphate. sn-Glycerol 3-phosphate + NAD+ <=> Glycerone phosphate + NADH + H+ (R00842, EC 1.1.1.94). Catalysed by glycerol-3-phosphate dehydrogenase (NAD(P)+): QWW98_14960.
sn-Glycerol 3-phosphate <=> Glycerone phosphate. sn-Glycerol 3-phosphate + NADP+ <=> Glycerone phosphate + NADPH + H+ (R00844, EC 1.1.1.94). Catalysed by glycerol-3-phosphate dehydrogenase (NAD(P)+): QWW98_14960.
sn-Glycerol 3-phosphate <=> Glycerol. ATP + Glycerol <=> ADP + sn-Glycerol 3-phosphate (R00847, EC 2.7.1.30). Catalysed by glycerol kinase: glpK (QWW98_07260).
1,2-Diacyl-sn-glycerol <=> Phosphatidate. ATP + 1,2-Diacyl-sn-glycerol <=> ADP + Phosphatidate (R02240, EC 2.7.1.107). Catalysed by diacylglycerol kinase (ATP): QWW98_01635.
Ethanolamine <=> Acetaldehyde. Ethanolamine <=> Acetaldehyde + Ammonia (R00749, EC 4.3.1.7). Catalysed by ethanolamine ammonia-lyase small subunit: eutC (QWW98_08175).
CDP-diacylglycerol <=> Phosphatidylglycerophosphate. CDP-diacylglycerol + sn-Glycerol 3-phosphate <=> CMP + Phosphatidylglycerophosphate (R01801, EC 2.7.8.5). Catalysed by CDP-diacylglycerol---glycerol-3-phosphate 3-phosphatidyltransferase: pgsA (QWW98_01575).
D-Glucose 6-phosphate <=> D-Fructose 6-phosphate (R00771, EC 5.3.1.9). Catalysed by glucose-6-phosphate isomerase: pgi.
Cys-Gly <=> Glycine + L-Cysteine. Cys-Gly + H2O <=> L-Cysteine + Glycine (R00899, EC 3.4.11.2). Catalysed by aminopeptidase N: pepN (QWW98_00535), pepN (QWW98_04625).
R-S-Cysteinylglycine <=> S-Substituted L-cysteine. R-S-Cysteinylglycine + H2O <=> S-Substituted L-cysteine + Glycine (R04951, EC 3.4.11.2). Catalysed by aminopeptidase N: pepN.
Peptide <=> L-Proline. Peptide + H2O <=> L-Proline + Peptide (R00135, EC 3.4.11.5). Catalysed by proline iminopeptidase: pip (QWW98_05460).
4-Hydroxy-2-oxoglutarate <=> Glyoxylate. 4-Hydroxy-2-oxoglutarate <=> Pyruvate + Glyoxylate (R00470, EC 4.1.3.42). Catalysed by 2-dehydro-3-deoxyphosphogluconate aldolase / (4S)-4-hydroxy-2-oxoglutarate aldolase: eda.
L-Asparagine <=> L-Aspartate. ATP + L-Aspartate + L-Glutamine + H2O <=> AMP + Diphosphate + L-Asparagine + L-Glutamate (R00578, EC 6.3.5.4). Catalysed by asparagine synthase (glutamine-hydrolysing): asnB (QWW98_05300).
ITP <=> IMP. ITP + H2O <=> IMP + Diphosphate (R00720, EC 3.6.1.66). Catalysed by XTP/dITP diphosphohydrolase: rdgB.
ITP <=> IDP. ATP + IDP <=> ADP + ITP (R00722, EC 2.7.4.6). Catalysed by nucleoside-diphosphate kinase: ndk.
Ethanol <=> Acetaldehyde. Ethanol + NADP+ <=> Acetaldehyde + NADPH + H+ (R00746, EC 1.1.1.2). Catalysed by alcohol dehydrogenase (NADP+): QWW98_09530, QWW98_11095.
Ethanol <=> Acetaldehyde. Ethanol + NAD+ <=> Acetaldehyde + NADH + H+ (R00754, EC 1.1.1.1). Catalysed by acetaldehyde dehydrogenase / alcohol dehydrogenase: adhE.
Butanal <=> Butanoyl-CoA. Butanal + CoA + NAD+ <=> Butanoyl-CoA + NADH + H+ (R01172, EC 1.2.1.10). Catalysed by acetaldehyde dehydrogenase / alcohol dehydrogenase: adhE; acetaldehyde dehydrogenase: QWW98_12165.
Cob(I)alamin <=> Cobamide coenzyme. ATP + Cob(I)alamin <=> Triphosphate + Cobamide coenzyme (R01492, EC 2.5.1.17). Catalysed by cob(I)alamin adenosyltransferase: cobO.
Pyridoxal <=> Pyridoxamine. Pyridoxamine + H2O + Oxygen <=> Pyridoxal + Ammonia + Hydrogen peroxide (R01710, EC 1.4.3.5). Catalysed by pyridoxamine 5'-phosphate oxidase: pdxH.
Pyridoxal <=> Pyridoxine. Pyridoxine + Oxygen <=> Pyridoxal + Hydrogen peroxide (R01711, EC 1.4.3.5). Catalysed by pyridoxamine 5'-phosphate oxidase: pdxH.
Imidazole-4-acetaldehyde <=> Imidazole-4-acetate. Imidazole-4-acetaldehyde + NAD+ + H2O <=> Imidazole-4-acetate + NADH + H+ (R04065, EC 1.2.1.3). Catalysed by aldehyde dehydrogenase (NAD+): QWW98_12640, QWW98_15055, QWW98_22920, QWW98_23035, QWW98_27640.
Nicotinamide D-ribonucleotide <=> NAD+. NAD+ + H2O <=> AMP + Nicotinamide D-ribonucleotide (R00103, EC 3.6.1.22). Catalysed by NAD+ diphosphatase: nudC.
Nicotinamide D-ribonucleotide <=> NAD+. ATP + Nicotinamide D-ribonucleotide <=> Diphosphate + NAD+ (R00137, EC 2.7.7.18). Catalysed by nicotinate-nucleotide adenylyltransferase: nadD.
Deoxyuridine <=> Uracil. Deoxyuridine + Orthophosphate <=> Uracil + 2-Deoxy-D-ribose 1-phosphate (R02484, EC 2.4.2.4). Catalysed by thymidine phosphorylase: QWW98_07400.
beta-D-Fructose 6-phosphate <=> alpha-D-Glucose 6-phosphate. alpha-D-Glucose 6-phosphate <=> beta-D-Fructose 6-phosphate (R02740, EC 5.3.1.9). Catalysed by glucose-6-phosphate isomerase: pgi.
2-Deoxy-D-ribose 5-phosphate <=> D-Glyceraldehyde 3-phosphate. 2-Deoxy-D-ribose 5-phosphate <=> D-Glyceraldehyde 3-phosphate + Acetaldehyde (R01066, EC 4.1.2.4). Catalysed by deoxyribose-phosphate aldolase: deoC (QWW98_09290).
3-Oxoacyl-[acyl-carrier protein] <=> (3R)-3-Hydroxyacyl-[acyl-carrier protein]. (3R)-3-Hydroxyacyl-[acyl-carrier protein] + NADP+ <=> 3-Oxoacyl-[acyl-carrier protein] + NADPH + H+ (R02767, EC 1.1.1.100). Catalysed by 3-oxoacyl-[acyl-carrier protein] reductase: QWW98_11455, QWW98_14475.
UDP-N-acetylmuramoyl-L-alanine <=> UDP-N-acetylmuramoyl-L-alanyl-D-glutamate. ATP + UDP-N-acetylmuramoyl-L-alanine + D-Glutamate <=> ADP + Orthophosphate + UDP-N-acetylmuramoyl-L-alanyl-D-glutamate (R02783, EC 6.3.2.9). Catalysed by UDP-N-acetylmuramoylalanine--D-glutamate ligase: murD (QWW98_05080).
UDP-N-acetylmuramoyl-L-alanyl-gamma-D-glutamyl-L-lysine <=> UDPMurNAc(oyl-L-Ala-D-gamma-Glu-L-Lys-D-Ala-D-Ala). ATP + UDP-N-acetylmuramoyl-L-alanyl-gamma-D-glutamyl-L-lysine + D-Alanyl-D-alanine <=> ADP + Orthophosphate + UDPMurNAc(oyl-L-Ala-D-gamma-Glu-L-Lys-D-Ala-D-Ala) (R04573, EC 6.3.2.10). Catalysed by UDP-N-acetylmuramoyl-tripeptide--D-alanyl-D-alanine ligase: murF.
UDPMurNAc(oyl-L-Ala-D-gamma-Glu-L-Lys-D-Ala-D-Ala) <=> MurAc(oyl-L-Ala-D-gamma-Glu-L-Lys-D-Ala-D-Ala)-diphospho-undecaprenol. UDPMurNAc(oyl-L-Ala-D-gamma-Glu-L-Lys-D-Ala-D-Ala) + di-trans,poly-cis-Undecaprenyl phosphate <=> UMP + MurAc(oyl-L-Ala-D-gamma-Glu-L-Lys-D-Ala-D-Ala)-diphospho-undecaprenol (R05629, EC 2.7.8.13). Catalysed by phospho-N-acetylmuramoyl-pentapeptide-transferase: mraY.
MurAc(oyl-L-Ala-D-gamma-Glu-L-Lys-D-Ala-D-Ala)-diphospho-undecaprenol <=> Undecaprenyl-diphospho-N-acetylmuramoyl-(N-acetylglucosamine)-L-alanyl-gamma-D-glutamyl-L-lysyl-D-alanyl-D-alanine. MurAc(oyl-L-Ala-D-gamma-Glu-L-Lys-D-Ala-D-Ala)-diphospho-undecaprenol + UDP-N-acetyl-alpha-D-glucosamine <=> Undecaprenyl-diphospho-N-acetylmuramoyl-(N-acetylglucosamine)-L-alanyl-gamma-D-glutamyl-L-lysyl-D-alanyl-D-alanine + UDP (R05662, EC 2.4.1.227). Catalysed by UDP-N-acetylglucosamine--N-acetylmuramyl-(pentapeptide) pyrophosphoryl-undecaprenol N-acetylglucosamine transferase: murG.
Undecaprenyl-diphospho-N-acetylmuramoyl-(N-acetylglucosamine)-L-alanyl-gamma-D-glutamyl-L-lysyl-D-alanyl-D-alanine <=> Undecaprenyl-diphospho-N-acetylmuramoyl-(N-acetylglucosamine)-L-alanyl-D-isoglutaminyl-L-lysyl-D-alanyl-D-alanine. ATP + Undecaprenyl-diphospho-N-acetylmuramoyl-(N-acetylglucosamine)-L-alanyl-gamma-D-glutamyl-L-lysyl-D-alanyl-D-alanine + Ammonia <=> ADP + Orthophosphate + Undecaprenyl-diphospho-N-acetylmuramoyl-(N-acetylglucosamine)-L-alanyl-D-isoglutaminyl-L-lysyl-D-alanyl-D-alanine (R05030, EC 6.3.5.13). Catalysed by lipid II isoglutaminyl synthase (glutamine-hydrolysing): QWW98_20005.
XTP <=> Xanthosine 5'-phosphate. XTP + H2O <=> Xanthosine 5'-phosphate + Diphosphate (R02720, EC 3.6.1.66). Catalysed by XTP/dITP diphosphohydrolase: rdgB.
Pantetheine <=> Pantetheine 4'-phosphate. ATP + Pantetheine <=> ADP + Pantetheine 4'-phosphate (R02971, EC 2.7.1.33). Catalysed by type I pantothenate kinase: coaA.
UDP-N-acetylmuramoyl-L-alanine <=> UDP-N-acetylmuramate. ATP + UDP-N-acetylmuramate + L-Alanine <=> ADP + Orthophosphate + UDP-N-acetylmuramoyl-L-alanine (R03193, EC 6.3.2.8). Catalysed by UDP-N-acetylmuramate--alanine ligase: murC (QWW98_05065).
4-Trimethylammoniobutanal <=> 4-Trimethylammoniobutanoate. 4-Trimethylammoniobutanal + NAD+ + H2O <=> 4-Trimethylammoniobutanoate + NADH + H+ (R03283, EC 1.2.1.3). Catalysed by aldehyde dehydrogenase (NAD+): QWW98_12640, QWW98_15055, QWW98_22920, QWW98_23035, QWW98_27640.
3-Carboxy-cis,cis-muconate <=> 3,4-Dihydroxybenzoate. 3,4-Dihydroxybenzoate + Oxygen <=> 3-Carboxy-cis,cis-muconate (R01631, EC 1.13.11.3). Catalysed by protocatechuate 3,4-dioxygenase, alpha subunit: pcaG (QWW98_01015), pcaG (QWW98_14715); protocatechuate 3,4-dioxygenase, beta subunit: pcaH (QWW98_01020), pcaH (QWW98_14710).
2-Carboxy-2,5-dihydro-5-oxofuran-2-acetate <=> 2-Oxo-2,3-dihydrofuran-5-acetate. 2-Carboxy-2,5-dihydro-5-oxofuran-2-acetate <=> 2-Oxo-2,3-dihydrofuran-5-acetate + CO2 (R03470, EC 4.1.1.44). Catalysed by 3-oxoadipate enol-lactonase / 4-carboxymuconolactone decarboxylase: pcaD.
Carbamate <=> Carbamoyl phosphate. ATP + Carbamate <=> ADP + Carbamoyl phosphate (R01395, EC 6.3.5.5). Catalysed by carbamoyl-phosphate synthase large subunit: carB; carbamoyl-phosphate synthase small subunit: carA.
Glutaminyl-tRNA <=> L-Glutamyl-tRNA(Gln). Glutaminyl-tRNA + L-Glutamate + Orthophosphate + ADP <=> L-Glutamyl-tRNA(Gln) + L-Glutamine + ATP + H2O (R03905, EC 6.3.5.7). Catalysed by aspartyl-tRNA(Asn)/glutamyl-tRNA(Gln) amidotransferase subunit A: QWW98_19105; aspartyl-tRNA(Asn)/glutamyl-tRNA(Gln) amidotransferase subunit B: gatB (QWW98_06145); aspartyl-tRNA(Asn)/glutamyl-tRNA(Gln) amidotransferase subunit C: gatC (QWW98_06180).
3-Hydroxyisovaleryl-CoA <=> 3-Methylcrotonyl-CoA. 3-Hydroxyisovaleryl-CoA <=> 3-Methylcrotonyl-CoA + H2O (R04137, EC 4.2.1.17). Catalysed by enoyl-CoA hydratase: QWW98_06285, QWW98_27970; 3-hydroxyacyl-CoA dehydrogenase / enoyl-CoA hydratase / 3-hydroxybutyryl-CoA epimerase: QWW98_19600.
(2S,3S)-3-Hydroxy-2-methylbutanoyl-CoA <=> 2-Methylacetoacetyl-CoA. (2S,3S)-3-Hydroxy-2-methylbutanoyl-CoA + NAD+ <=> 2-Methylacetoacetyl-CoA + NADH + H+ (R04203, EC 1.1.1.35). Catalysed by 3-hydroxyacyl-CoA dehydrogenase / enoyl-CoA hydratase / 3-hydroxybutyryl-CoA epimerase: QWW98_19600.
(2S,3S)-3-Hydroxy-2-methylbutanoyl-CoA <=> 2-Methylbut-2-enoyl-CoA. (2S,3S)-3-Hydroxy-2-methylbutanoyl-CoA <=> 2-Methylbut-2-enoyl-CoA + H2O (R04204, EC 4.2.1.17). Catalysed by enoyl-CoA hydratase: QWW98_06285, QWW98_27970; 3-hydroxyacyl-CoA dehydrogenase / enoyl-CoA hydratase / 3-hydroxybutyryl-CoA epimerase: QWW98_19600.
2-Methylbut-2-enoyl-CoA <=> (S)-2-Methylbutanoyl-CoA. (S)-2-Methylbutanoyl-CoA + Acceptor <=> 2-Methylbut-2-enoyl-CoA + Reduced acceptor (R03172, EC 1.3.8.7). Catalysed by acyl-CoA dehydrogenase: QWW98_14140.
Phenylpropanoate <=> cis-3-(Carboxy-ethyl)-3,5-cyclo-hexadiene-1,2-diol. Phenylpropanoate + Oxygen + NADH + H+ <=> cis-3-(Carboxy-ethyl)-3,5-cyclo-hexadiene-1,2-diol + NAD+ (R06782, EC 1.14.12.19). Catalysed by 3-phenylpropionate/trans-cinnamate dioxygenase ferredoxin component: QWW98_19535.
5-Hydroxyindoleacetaldehyde <=> 5-Hydroxyindoleacetate. 5-Hydroxyindoleacetaldehyde + NAD+ + H2O <=> 5-Hydroxyindoleacetate + H+ + NADH (R04903, EC 1.2.1.3). Catalysed by aldehyde dehydrogenase (NAD+): QWW98_12640, QWW98_15055, QWW98_22920, QWW98_23035, QWW98_27640.
L-Selenocystathionine <=> Selenohomocysteine. L-Selenocystathionine + H2O <=> Selenohomocysteine + Ammonia + Pyruvate (R04941, EC 4.4.1.13). Catalysed by cysteine-S-conjugate beta-lyase: QWW98_22405.
Selenohomocysteine <=> L-Selenomethionine. Selenohomocysteine + 5-Methyltetrahydropteroyltri-L-glutamate <=> L-Selenomethionine + Tetrahydropteroyltri-L-glutamate (R09365, EC 2.1.1.13, 2.1.1.14). Catalysed by 5-methyltetrahydrofolate--homocysteine methyltransferase: metH; 5-methyltetrahydropteroyltriglutamate--homocysteine methyltransferase: metE.
L-Selenomethionine <=> Selenomethionyl-tRNA(Met). ATP + L-Selenomethionine + tRNA(Met) <=> AMP + Diphosphate + Selenomethionyl-tRNA(Met) (R04773, EC 6.1.1.10). Catalysed by methionyl-tRNA synthetase: metG (QWW98_24720).
trans-3-Chloroacrylic acid <=> trans-3-Chloroallyl aldehyde. trans-3-Chloroallyl aldehyde + H2O <=> trans-3-Chloroacrylic acid + 2 H+ (R05237, EC 1.2.1.3). Catalysed by aldehyde dehydrogenase (NAD+): QWW98_12640, QWW98_15055, QWW98_22920, QWW98_23035, QWW98_27640.
trans-3-Chloroallyl aldehyde <=> trans-3-Chloro-2-propene-1-ol. trans-3-Chloro-2-propene-1-ol + NAD+ <=> trans-3-Chloroallyl aldehyde + NADH + H+ (R05233, EC 1.1.1.1). Catalysed by acetaldehyde dehydrogenase / alcohol dehydrogenase: adhE.
cis-3-Chloroacrylic acid <=> cis-3-Chloroallyl aldehyde. cis-3-Chloroallyl aldehyde + H2O <=> cis-3-Chloroacrylic acid + 2 H+ (R05238, EC 1.2.1.3). Catalysed by aldehyde dehydrogenase (NAD+): QWW98_12640, QWW98_15055, QWW98_22920, QWW98_23035, QWW98_27640.
cis-3-Chloroallyl aldehyde <=> cis-3-Chloro-2-propene-1-ol. cis-3-Chloro-2-propene-1-ol + NAD+ <=> cis-3-Chloroallyl aldehyde + NADH + H+ (R05234, EC 1.1.1.1). Catalysed by acetaldehyde dehydrogenase / alcohol dehydrogenase: adhE.
Chloroacetic acid <=> Chloroacetaldehyde. Chloroacetaldehyde + NAD+ + H2O <=> Chloroacetic acid + NADH + H+ (R05286, EC 1.2.1.3). Catalysed by aldehyde dehydrogenase (NAD+): QWW98_12640, QWW98_15055, QWW98_22920, QWW98_23035, QWW98_27640.
2-Fluorobenzoate <=> 2-Fluorocyclohexadiene-cis,cis-1,2-diol-1-carboxylate. 2-Fluorobenzoate + NADH + H+ + Oxygen <=> 2-Fluorocyclohexadiene-cis,cis-1,2-diol-1-carboxylate + NAD+ (R08100, EC 1.14.12.10). Catalysed by benzoate/toluate 1,2-dioxygenase subunit alpha: benA; benzoate/toluate 1,2-dioxygenase subunit beta: benB; benzoate/toluate 1,2-dioxygenase reductase component: benC.
3-Fluorobenzoate <=> 5-Fluorocyclohexadiene-cis,cis-1,2-diol-1-carboxylate. 3-Fluorobenzoate + NADH + H+ + Oxygen <=> 5-Fluorocyclohexadiene-cis,cis-1,2-diol-1-carboxylate + NAD+ (R08109, EC 1.14.12.10). Catalysed by benzoate/toluate 1,2-dioxygenase subunit alpha: benA; benzoate/toluate 1,2-dioxygenase subunit beta: benB; benzoate/toluate 1,2-dioxygenase reductase component: benC.
4-Fluorocatechol <=> 3-Fluoro-cis,cis-muconate. 4-Fluorocatechol + Oxygen <=> 3-Fluoro-cis,cis-muconate (R08115, EC 1.13.11.1). Catalysed by catechol 1,2-dioxygenase: catA.
4-Fluorobenzoate <=> 4-Fluorocyclohexadiene-cis,cis-1,2-diol-1-carboxylate. 4-Fluorobenzoate + NADH + H+ + Oxygen <=> 4-Fluorocyclohexadiene-cis,cis-1,2-diol-1-carboxylate + NAD+ (R08110, EC 1.14.12.10). Catalysed by benzoate/toluate 1,2-dioxygenase subunit alpha: benA; benzoate/toluate 1,2-dioxygenase subunit beta: benB; benzoate/toluate 1,2-dioxygenase reductase component: benC.
Linamarin <=> Acetone cyanohydrin. Linamarin + H2O <=> Acetone cyanohydrin + beta-D-Glucose (R10040, EC 3.2.1.21). Catalysed by beta-glucosidase: QWW98_19175.
Biotin sulfoxide <=> Biotin. Biotin sulfoxide + NADPH + H+ <=> Biotin + NADP+ + H2O (R10127, EC 1.-.-.-). Catalysed by biotin/methionine sulfoxide reductase: QWW98_02095.
Propan-2-ol <=> Acetone. Propan-2-ol + NAD+ <=> Acetone + NADH + H+ (R10703, EC 1.1.1.-). Catalysed by alcohol dehydrogenase: QWW98_27020.
(S)-2-Aminobutanoate <=> gamma-L-Glutamyl-L-2-aminobutyrate. ATP + L-Glutamate + (S)-2-Aminobutanoate <=> ADP + Orthophosphate + gamma-L-Glutamyl-L-2-aminobutyrate (R10993, EC 6.3.2.2). Catalysed by glutamate---cysteine ligase: egtA.
Daidzin <=> Daidzein. Daidzin + H2O <=> Daidzein + beta-D-Glucose (R13051, EC 3.2.1.21). Catalysed by beta-glucosidase: QWW98_19175.

## Other genes on the map
atpB (QWW98_28115): F-type H+-transporting ATPase subunit a [K02108]
QWW98_28125: F0F1 ATP synthase subunit B [K02109]
atpA (QWW98_28135): F-type H+/Na+-transporting ATPase subunit alpha [K02111; EC 7.1.2.2, 7.2.2.1]
atpD (QWW98_28145): F-type H+/Na+-transporting ATPase subunit beta [K02112; EC 7.1.2.2, 7.2.2.1]
ctaD (QWW98_06315): cytochrome c oxidase subunit I [K02274; EC 7.1.1.9]
ctaD (QWW98_28655): cytochrome c oxidase subunit I [K02274; EC 7.1.1.9]
QWW98_17585: penicillin-binding protein 2 [K05364]
zomB (QWW98_18810): arabinofuranosyltransferase [K13687; EC 2.4.2.-]
QWW98_06890: ferredoxin reductase [K22770]
QWW98_05290: cytochrome c oxidase subunit 4 [K27109; EC 7.1.1.9]

## Modules complete in this genome
Valine/isoleucine biosynthesis, pyruvate => valine / 2-oxobutanoate => isoleucine (M00019)
Serine biosynthesis, glycerate-3P => serine (M00020)
Shikimate pathway, phosphoenolpyruvate + erythrose-4P => chorismate (M00022)
Histidine biosynthesis, PRPP => histidine (M00026)
Ornithine biosynthesis, glutamate => ornithine (M00028)
De novo purine biosynthesis, PRPP + glutamine => IMP (M00048)
Adenine ribonucleotide biosynthesis, IMP => ADP,ATP (M00049)
Ectoine biosynthesis, aspartate => ectoine (M00033)
beta-Oxidation, acyl-CoA synthesis (M00086)
Histidine degradation, histidine => N-formiminoglutamate => glutamate (M00045)
NADH:quinone oxidoreductase, prokaryotes (M00144)
Succinate dehydrogenase, prokaryotes (M00149)
Citrate cycle, first carbon oxidation, oxaloacetate => 2-oxoglutarate (M00010)
Citrate cycle, second carbon oxidation, 2-oxoglutarate => oxaloacetate (M00011)
Glyoxylate cycle (M00012)
Glycolysis, core module involving three-carbon compounds (M00002)
Gluconeogenesis, oxaloacetate => fructose-6P (M00003)
Pentose phosphate pathway, oxidative phase, glucose-6P => ribulose-5P (M00006)
Glycolysis (Embden-Meyerhof pathway), glucose => pyruvate (M00001)
Pentose phosphate pathway, non-oxidative phase, fructose-6P => ribose-5P (M00007)
Entner-Doudoroff pathway, glucose-6P => glyceraldehyde-3P + pyruvate (M00008)
Proline biosynthesis, glutamate => proline (M00015)
Lysine biosynthesis, succinyl-DAP pathway, aspartate => lysine (M00016)
Coenzyme A biosynthesis, pantothenate => CoA (M00120)
Cobalamin biosynthesis, cobyrinate a,c-diamide => cobalamin (M00122)
Biotin biosynthesis, pimeloyl-ACP/CoA => biotin (M00123)
C5 isoprenoid biosynthesis, non-mevalonate pathway (M00096)
Acylglycerol degradation (M00098)
Assimilatory sulfate reduction, sulfate => H2S (M00176)
Purine degradation, xanthine => urea (M00546)
Cytochrome c oxidase, prokaryotes (M00155)
UDP-Glc biosynthesis, Glc => UDP-Glc (M00549)
Glycine cleavage system (M00621)
Galactose degradation, Leloir pathway, galactose => alpha-D-glucose-1P (M00632)
UDP-Gal biosynthesis, Gal => UDP-Gal (M00554)
Dissimilatory nitrate reduction, nitrate => ammonia (M00530)
Benzoate degradation, benzoate => catechol / methylbenzoate => methylcatechol (M00551)
Isoleucine biosynthesis, threonine => 2-oxobutanoate => isoleucine (M00570)
F-type ATPase, prokaryotes and chloroplasts (M00157)
Phosphate acetyltransferase-acetate kinase pathway, acetyl-CoA => acetate (M00579)
Leucine biosynthesis, 2-oxoisovalerate => 2-oxoisocaproate (M00432)
Fatty acid biosynthesis, elongation (M00083)
CAM (Crassulacean acid metabolism), dark (M00168)
Pyruvate oxidation, pyruvate => acetyl-CoA (M00307)
beta-Oxidation (M00087)
dTDP-L-Rha biosynthesis, Glc-1P => dTDP-L-Rha (M00793)
Glycogen biosynthesis, glucose-1P => glycogen/starch (M00854)
Lipoic acid biosynthesis, plants and bacteria, octanoyl-ACP => dihydrolipoyl-E2/H (M00881)
Pyrimidine deoxyribonucleotide biosynthesis, UDP => dTTP (M00938)
UDP-GlcNAc biosynthesis, prokaryotes, Fru-6P => UDP-GlcNAc (M00909)
Pyridoxal phosphate biosynthesis, R5P + glyceraldehyde-3P + glutamine => pyridoxal-P (M00916)
Thiamine salvage pathway, HMP/HET => TMP (M00899)
UDP-MurNAc biosynthesis, Fru-6P => UDP-MurNAc (M00995)
Mycolic acid biosynthesis, meromycolic acid + alpha-carboxyacyl-CoA + trehalose => TMM => TDM/mAGP/GMM (M00887)
UDP-Galf biosynthesis, UDP-Glc => UDP-Galf (M01004)
Meromycolic acid biosynthesis, initiation and elongation FAS II (KasA) (M00885)
GDP-Man biosynthesis, Fru-6P => GDP-Man (M01000)
